One subsystem of Path2Models BMID000000142774, a genome-scale metabolic model of Flexibacter litoralis (strain ATCC 23117 / DSM 6794 / NBRC 15988 / NCIMB 1366 / Sio-4): 4 reactions and 3 genes.
The model assigns no subsystems; reactions are grouped by the KEGG pathway of their KEGG reaction, so a group may be only a fragment of its pathway. Arrows are two-way because the pipeline did not curate directions.

- H(+) + 4-maleylacetoacetate <-> homogentisate + dioxygen in the intracellular. Homogentisate:oxygen 1,2-oxidoreductase (decyclizing) (EC 1.13.11.5), encoded by Fleli_2545. KEGG R02519.
- H2O + 4-fumarylacetoacetate(2-) <-> H(+) + acetoacetate + fumarate(2-) in the intracellular. 4-fumarylacetoacetate fumarylhydrolase (EC 3.7.1.2), encoded by Fleli_2616. KEGG R01364.
- H(+) + H2O + 2-phenylacetamide <-> H(+) + NH4(+) + phenylacetate in the intracellular. 2-phenylacetamide amidohydrolase (EC 3.5.1.4), encoded by Fleli_3855. KEGG R02540.
- H2O + acrylamide <-> acrylate + NH4(+) in the intracellular. R05551 (EC 3.5.1.4, 3.5.1.49), encoded by Fleli_3855. KEGG R05551.

Subsystem: Styrene degradation